Porphyromonas_gingivalis_strain_A7436_SEED_model (emmamglass/reconstructor): Fructose and mannose metabolism
Organism: Porphyromonas gingivalis
6 reactions and 6 genes.
The model file names no subsystems; reactions are grouped by the subsystem or pathway that their identifiers have in BiGG, VMH, KEGG or MetaCyc, so a group may be only a fragment of its pathway.

- ATP + D-Glyceraldehyde ⇌ ADP + H+ + Glyceraldehyde3-phosphate in the cytosol_0. ATP:D-glyceraldehyde 3-phosphotransferase (EC 2.7.1.28), encoded by fig|837.83.peg.1888.
- ATP + D-fructose-1-phosphate ⇌ ADP + H+ + D-fructose-1,6-bisphosphate in the cytosol_0. ATP:D-fructose-1-phosphate 6-phosphotransferase (EC 2.7.1.56), encoded by fig|837.83.peg.389.
- NADP + GDP-L-fucose ⇌ NADPH + H+ + GDP-4-dehydro-D-rhamnose in the cytosol_0. GDP-L-fucose:NADP+ 4-oxidoreductase (3,5-epimerizing) (EC 1.1.1.271), encoded by fig|837.83.peg.776.
- D-mannose-6-phosphate ⇌ D-Mannose1-phosphate in the cytosol_0. D-Mannose 6-phosphate 1,6-phosphomutase (EC 5.4.2.8), encoded by fig|837.83.peg.964.
- GTP + D-Mannose1-phosphate ⇌ PPi + GDP-mannose in the cytosol_0. GTP:alpha-D-mannose-1-phosphate guanylyltransferase (EC 2.7.7.13), encoded by fig|837.83.peg.2256 or fig|837.83.peg.2256.
- GDP-mannose → H2O + GDP-4-dehydro-D-rhamnose in the cytosol_0. GDP mannose 4 6 hydro lyase GDP 4 dehydro 6 deoxy D mannose forming (EC 4.2.1.47), encoded by fig|837.83.peg.777.